AlgaGEM (anvasquezre/cobrapy_pipeline): One carbon pool by folate
Organism: an organism or community that the file does not name
17 reactions and 21 genes.

reaction | equation | compartment | EC | gene rule | PMID
R00945_m: glycine hydroxymethyltransferase / serine hydroxymethyltransferase / serine/threonine aldolase (SHM1) | 5,10-Methylenetetrahydrofolate + Glycine_m + H2O_m <=> Tetrahydrofolate + L-Serine_m | mitochondrion | 2.1.2.1 | CHLREDRAFT_194461 or CHLREDRAFT_196354 or CHLREDRAFT_196400 | -
R00936_c: bifunctional dihydrofolate reductase-thymidylate synthase 1 / DHFR-TS (THY-1) | Dihydrofolate + NADH + H+_c => Tetrahydrofolate + NAD+ | cytosol | 2.1.1.45, 1.5.1.3 | CHLREDRAFT_177779 | -
R00943_c: formate--tetrahydrofolate ligase / 10-formyltetrahydrofolate synthetase (THFS) | Tetrahydrofolate + Formate + ATP_c <=> ADP_c + Orthophosphate_c + 10-Formyltetrahydrofolate | cytosol | 6.3.4.3 | CHLREDRAFT_127560 or CHLREDRAFT_194856 | -
R00944_c: formyltetrahydrofolate deformylase, putative | 10-Formyltetrahydrofolate + H2O_c => Formate + Tetrahydrofolate | cytosol | 3.5.1.10 | CHLREDRAFT_111421 | -
R00945_c: glycine hydroxymethyltransferase / serine hydroxymethyltransferase / serine/threonine aldolase (SHM1) | 5,10-Methylenetetrahydrofolate + Glycine_c + H2O_c <=> Tetrahydrofolate + L-Serine_c | cytosol | 2.1.2.1 | CHLREDRAFT_194461 or CHLREDRAFT_196354 or CHLREDRAFT_196400 | -
R00946_c: cobalamin-dependent methionine synthase (EC:2.1.1.13) | 5-Methyltetrahydrofolate + L-Homocysteine <=> Tetrahydrofolate + L-Methionine_c | cytosol | 2.1.1.13 | CHLREDRAFT_76715 or nf | -
R04125_c: aminomethyltransferase, putative | Tetrahydrofolate + S-Aminomethyldihydrolipoylprotein <=> 5,10-Methylenetetrahydrofolate + NH3_c + Dihydrolipoylprotein | cytosol | 2.1.2.10 | CHLREDRAFT_196242 | -
R01220_c: tetrahydrofolate dehydrogenase/cyclohydrolase, putative | 5,10-Methylenetetrahydrofolate + NADP+ <=> 5,10-Methenyltetrahydrofolate + NADPH + H+_c | cytosol | 1.5.1.5, 3.5.4.9 | At2g38660 or At3g12290 | -
R01655_c: formate--tetrahydrofolate ligase / 10-formyltetrahydrofolate synthetase (THFS) | 5,10-Methenyltetrahydrofolate + H2O_c <=> 10-Formyltetrahydrofolate + H+_c | cytosol | 6.3.4.3 | CHLREDRAFT_127560 or CHLREDRAFT_194856 | -
R03940_c: formyltransferase, putative | L-Methionyl-tRNA + 10-Formyltetrahydrofolate => Tetrahydrofolate + N-Formylmethionyl-tRNA | cytosol | 2.1.2.9 | CHLREDRAFT_148884 or CHLREDRAFT_83209 | -
R04326_c: phosphoribosylglycinamide formyltransferase | 5'-Phosphoribosylglycinamide + 5,10-Methenyltetrahydrofolate + H2O_c <=> 5'-Phosphoribosyl-N-formylglycinamide + Tetrahydrofolate | cytosol | 2.1.2.2 | CHLREDRAFT_117678 | -
R01224_c: methylenetetrahydrofolate reductase 2 (MTHFR2) | 5,10-Methylenetetrahydrofolate + NADPH + H+_c => 5-Methyltetrahydrofolate + NADP+ | cytosol | 1.5.1.20 | CHLREDRAFT_111330 | -
R01222_c: methylenetetrahydrofolate reductase 2 (MTHFR2) | 5,10-Methylenetetrahydrofolate + FADH2 <=> 5-Methyltetrahydrofolate + FAD | cytosol | 1.5.1.20 | At2g44160 or At3g59970 | -
R07168_c: CHLREDRAFT_111330 5,10-methylenetetrahydrofolate reductase  [SP:A8IAY6_CHLRE] | 5,10-Methylenetetrahydrofolate + NADH + H+_c => 5-Methyltetrahydrofolate + NAD+ | cytosol | - | CHLREDRAFT_111330 | -
R02300_c: aminomethyltransferase, putative | 5,10-Methenyltetrahydrofolate + H2O_c => 5-Formyltetrahydrofolate | cytosol | 2.1.2.10 | CHLREDRAFT_196242 | -
R02301_c: 5-formyltetrahydrofolate cyclo-ligase (5,10-methenyltetrahydrofolate synthetase) (5-FCL) | ATP_c + 5-Formyltetrahydrofolate => ADP_c + Orthophosphate_c + 5,10-Methenyltetrahydrofolate | cytosol | 6.3.3.2 | CHLREDRAFT_127515 or CHLREDRAFT_196694 | -
R02101_c: bifunctional dihydrofolate reductase-thymidylate synthase 1 / DHFR-TS (THY-1) | dUMP + 5,10-Methylenetetrahydrofolate <=> Dihydrofolate + dTMP | cytosol | 2.1.1.45, 1.5.1.3 | CHLREDRAFT_139742 | -

Genes: CHLREDRAFT_177779, CHLREDRAFT_127560, CHLREDRAFT_194856, CHLREDRAFT_111421, CHLREDRAFT_194461, CHLREDRAFT_196354, CHLREDRAFT_196400, CHLREDRAFT_76715, nf, At2g38660, At3g12290, At2g44160, At3g59970, CHLREDRAFT_111330, CHLREDRAFT_139742, CHLREDRAFT_196242, CHLREDRAFT_127515, CHLREDRAFT_196694, CHLREDRAFT_148884, CHLREDRAFT_83209, CHLREDRAFT_117678